Gut microbiome atlas model msp_0734: Citrate cycle (TCA cycle)
Organism: Firmicutes bacterium CAG:555 (metagenomic species pangenome msp_0734)
6 reactions.
The model file names no subsystems; reactions are grouped by the subsystem or pathway that their identifiers have in BiGG, VMH, KEGG or MetaCyc, so a group may be only a fragment of its pathway.

reaction | equation | compartment | EC | gene rule | PMID
rxn00199: Oxalosuccinate:NADP+ oxidoreductase (decarboxylating) | H+ + Oxalosuccinate => CO2 + 2-Oxoglutarate | cytosol | 1.1.1.42 | - | -
rxn14048: 2-oxoglutarate:ferredoxin oxidoreductase (decarboxylating) | CoA + 2-Oxoglutarate + 2 Oxidizedferredoxin => CO2 + 2 H+ + Succinyl-CoA + 2 Reducedferredoxin | cytosol | 1.2.7.3 | - | -
rxn00285: Succinate:CoA ligase (ADP-forming) | ATP + CoA + Succinate <=> ADP + Phosphate + Succinyl-CoA | cytosol | 6.2.1.4, 6.2.1.5 | - | -
rxn00250: Pyruvate:carbon-dioxide ligase (ADP-forming) | ATP + Pyruvate + H2CO3 <=> ADP + Phosphate + Oxaloacetate + H+ | cytosol | 6.4.1.1 | - | -
rxn00799: (S)-Malate hydro-lyase | L-Malate <=> H2O + Fumarate | cytosol | 4.2.1.2 | - | -
rxn01387: Isocitrate:NADP+ oxidoreductase (decarboxylating) | NADPH + H+ + Oxalosuccinate => NADP + Isocitrate | cytosol | 1.1.1.42 | - | -